Terpenoid backbone biosynthesis in Fructilactobacillus lindneri
Subsystem of Lactobacillus lindneri strain TMW 1.481 (Tjmoutinho/Lactobacillus), a genome-scale metabolic model of Fructilactobacillus lindneri. It holds 9 reactions and 9 genes.
The model file names no subsystems; reactions are grouped by the subsystem or pathway that their identifiers have in BiGG, VMH, KEGG or MetaCyc, so a group may be only a fragment of its pathway.

reaction | equation | compartment | EC | gene rule | PMID
rxn01607_c: ATP:(R)-mevalonate 5-phosphotransferase | ATP + Mevalonic acid ⇌ ADP + H+ + 5-phosphomevalonate | cytosol | 2.7.1.36 | 53444_._21_._peg_._1094 or 53444_._21_._peg_._1323 | -
rxn02322_c: ATP:(R)-5-phosphomevalonate phosphotransferase | ATP + H+ + 5-phosphomevalonate ⇌ ADP + 5-diphosphomevalonate | cytosol | 2.7.4.2 | 53444_._21_._peg_._1096 | -
rxn00829_c: ATP:(R)-5-diphosphomevalonate carboxy-lyase (adding ATP; isopentenyl-diphosphate-forming) | ATP + 5-diphosphomevalonate → ADP + Phosphate + CO2 + Isopentenyldiphosphate | cytosol | 4.1.1.33 | 53444_._21_._peg_._1095 | -
rxn01486_c: trans,trans-Farnesyl-diphosphate:isopentenyl-diphosphate farnesyltranstransferase | Isopentenyldiphosphate + Farnesyldiphosphate → PPi + H+ + Geranylgeranyl diphosphate | cytosol | 2.5.1.29 | 53444_._21_._peg_._1321 | -
rxn00830_c: Isopentenyl-diphosphate delta3-delta2-isomerase | Isopentenyldiphosphate ⇌ DMAPP | cytosol | 5.3.3.2 | 53444_._21_._peg_._1097 | -
rxn01213_c: Dimethylallyl-diphosphate:isopentenyl-diphosphate | Isopentenyldiphosphate + DMAPP → PPi + H+ + Geranyldiphosphate | cytosol | 2.5.1.1 | 53444_._21_._peg_._1129 | -
rxn01466_c: Geranyl-diphosphate:isopentenyl-diphosphate geranyltrans-transferase | Isopentenyldiphosphate + Geranyldiphosphate → PPi + H+ + Farnesyldiphosphate | cytosol | 2.5.1.10 | 53444_._21_._peg_._1129 or 53444_._21_._peg_._1129 | -
rxn09345_c: Undecaprenyl diphosphate synthase | 8 Isopentenyldiphosphate + Farnesyldiphosphate ⇌ 8 PPi + 8 H+ + Bactoprenyl diphosphate | cytosol | 2.5.1.31 | 53444_._21_._peg_._990 | -
rxn01500_c: (R)-Mevalonate:NAD+ oxidoreductase (CoA-acetylating) | 2 NAD + CoA + Mevalonic acid ⇌ 2 NADH + 2 H+ + HMG-CoA | cytosol | 1.1.1.88 | 53444_._21_._peg_._79 | -